Biotin metabolism in Enterobacter nov ERR2221350
Subsystem of AGORA2 Enterobacter nov ERR2221350, a genome-scale metabolic model of Enterobacter nov ERR2221350, version 2.01. It holds 7 reactions and 13 genes.

1. 8-amino-7-oxononanoate synthase (AOXSr), EC 2.3.1.47
   L-alanine + H+ + Pimeloyl-CoA <-> 8-Amino-7-oxononanoate + CO2 + CoA  (cytosol)
   Genes: ERR2221350.contigs.RAST.CDS.4300
   MetaNetX MNXR733

2. adenosylmethionine-8-amino-7-oxononanoate transaminase (AMAOTr), EC 2.6.1.62
   8-Amino-7-oxononanoate + S-Adenosyl-L-methionine <-> S-Adenosyl-4-methylthio-2-oxobutanoate + 7,8-Diaminononanoate  (cytosol)
   Genes: ERR2221350.contigs.RAST.CDS.4298 or ERR2221350.contigs.RAST.CDS.683
   MetaNetX MNXR700

3. dethiobiotin synthase (DBTS), EC 6.3.3.3
   ATP + CO2 + 7,8-Diaminononanoate -> ADP + Dethiobiotin + 3 H+ + phosphate  (cytosol)
   Genes: ERR2221350.contigs.RAST.CDS.4302 or ERR2221350.contigs.RAST.CDS.4577
   MetaNetX MNXR1455

4. Biotin synthase (BTS4), EC 2.8.1.6
   S-Adenosyl-L-methionine + Dethiobiotin + Sulfur -> Biotin + 5-Deoxyadenosine + H+ + L-methionine  (cytosol)
   Genes: ERR2221350.contigs.RAST.CDS.4299
   MetaNetX MNXR81823

5. Biotin sulfoxide reductase (BSORx), EC 1.-.-.-
   d-biotin d-sulfoxide + H+ + NADH -> Biotin + H2O + NAD+  (cytosol)
   Genes: ERR2221350.contigs.RAST.CDS.1177 or ERR2221350.contigs.RAST.CDS.4136
   MetaNetX MNXR26767

6. Biotin sulfoxide reductase (BSORy), EC 1.-.-.-
   d-biotin d-sulfoxide + H+ + NADPH -> Biotin + H2O + NADP+  (cytosol)
   Genes: ERR2221350.contigs.RAST.CDS.1177 or ERR2221350.contigs.RAST.CDS.4136
   MetaNetX MNXR26768

7. biotin-carboxyl-carrier-protein:carbon-dioxide ligase (ADP-forming) (BTNCLi)
   Holocarboxylase (biotin covalent bound to Lys residue of apoC) + ATP + Bicarbonate -> ADP + Carboxybiotin-carboxyl-carrier protein + H+ + phosphate  (cytosol)
   Genes: ERR2221350.contigs.RAST.CDS.45 and (ERR2221350.contigs.RAST.CDS.1716 or ERR2221350.contigs.RAST.CDS.3480) and unknown gene and (ERR2221350.contigs.RAST.CDS.3481 or ERR2221350.contigs.RAST.CDS.1715)